Symbiobacterium_thermophilum_IAM_14863_SEED_model (yw595/SEED): Pyruvate metabolism I: anaplerotic reactions, PEP
Organism: Symbiobacterium thermophilum IAM 14863
6 reactions and 6 genes.

reaction | equation | compartment | EC | gene rule | PMID
(S)-Malate:NADP+ oxidoreductase(oxaloacetate-decarboxylating) | NADP + L-Malate → NADPH + CO2 + Pyruvate | cytosol | 1.1.1.39 | peg.1267 | -
ATP:pyruvate,orthophosphate phosphotransferase | ATP + Phosphate + Pyruvate + H+ ⇌ PPi + AMP + Phosphoenolpyruvate | cytosol | 2.7.9.1 | peg.561 | -
ATP:pyruvate O2-phosphotransferase | ATP + Pyruvate ⇌ ADP + Phosphoenolpyruvate | cytosol | 2.7.1.40 | peg.802 | -
Pyruvate:carbon-dioxide ligase (ADP-forming) | ATP + Pyruvate + H2CO3 ⇌ ADP + Phosphate + Oxaloacetate + H+ | cytosol | 6.4.1.1 | peg.2103 | -
(R)-Malate:NAD+ oxidoreductase (decarboxylating) | NAD + D-Malate → NADH + CO2 + Pyruvate | cytosol | 1.1.1.83 | peg.2251 | -
(S)-Malate:NADP+ oxidoreductase(oxaloacetate-decarboxylating) | NAD + L-Malate → NADH + CO2 + Pyruvate | cytosol | 1.1.1.39 | peg.2424 | -

Genes: peg.561, peg.1267, peg.802, peg.2251, peg.2103, peg.2424